S-adenosyl-L-methionine cycle II in an organism or community that the file does not name
Subsystem of gapseq_com (YunliEricHsieh/IMIC), a genome-scale metabolic model of an organism or community that the file does not name. It holds 5 reactions and 6 genes.
The model file names no subsystems; reactions are grouped by the subsystem or pathway that their identifiers have in BiGG, VMH, KEGG or MetaCyc, so a group may be only a fragment of its pathway.

reaction | equation | compartment | EC | gene rule | PMID
MNXR188373_c8: ATP:L-methionine S-adenosyltransferase | ATP-c0 + L-Methionine-c0 + H2O-c0 → H+-c0 + PPi-c0 + S-Adenosyl-L-methionine-c0 + Phosphate-c0 | c 8 | - | HLX50_09775 or HLX50_11705 or HLX50_18945 | -
MNXR145603_c8: 5-Methyltetrahydropteroyltri-L-glutamate:L-homocysteine S-methyltransferase | Homocysteine-c0 + 5-Methyltetrahydropteroyltri-L-glutamate-c0 → Tetrahydropteroyltri-L-glutamate-c0 + L-Methionine-c0 | c 8 | - | HLX50_09225 | -
MNXR112794_c8_r: 5-methyltetrahydropteroyltri-L-glutamate:L-selenohomocysteine Se-methyltransferase | Tetrahydropteroyltri-L-glutamate-c0 + Selenomethionine-c0 → Selenohomocysteine-c0 + 5-Methyltetrahydropteroyltri-L-glutamate-c0 | c 8 | - | - | -
MNXR112794_c8: 5-methyltetrahydropteroyltri-L-glutamate:L-selenohomocysteine Se-methyltransferase | Selenohomocysteine-c0 + 5-Methyltetrahydropteroyltri-L-glutamate-c0 → Tetrahydropteroyltri-L-glutamate-c0 + Selenomethionine-c0 | c 8 | - | HLX50_22555 | -
MNXR188840_c8: ATP:L-selenomethione S-adenosyltransferase | Selenomethionine-c0 + ATP-c0 + H2O-c0 → H+-c0 + PPi-c0 + Se-Adenosylselenomethionine-c0 + Phosphate-c0 | c 8 | - | HLX50_08340 | -